Organism: Mus musculus
Category: Metabolite Pathway / Metabolic
Propagated by homology from SMP0035684

Summary
A triglyceride (TG, triacylglycerol, TAG, or triacylglyceride) is an ester derived from glycerol and three fatty acids. Triglycerides are the main constituents of body fat in humans and other animals, as well as vegetable fat. They are also present in the blood to enable the bidirectional transference of adipose fat and blood glucose from the liver, and are a major component of human skin oils (Wikipedia). De novo biosynthesis of triglycerides is also known as the phosphatidic acid pathway, and it is mainly associated with the liver and adipose tissue. All membrane-localized enzymes are coloured dark green in the image. First, dihydroxyacetone phosphate (or glycerone phosphate) from glycolysis is used by the cytosolic enzyme glycerol-3-phosphate dehydrogenase [NAD(+)] to synthesize sn-glycerol 3-phosphate. Second, the mitochondrial outer membrane enzyme glycerol-3-phosphate acyltransferase esterifies an acyl-group to the sn-1 position of sn-glycerol 3-phosphate to form 1-acyl-sn-glycerol 3-phosphate (lysophosphatidic acid or LPA). The next three steps are localized to the endoplasmic reticulum membrane. The enzyme 1-acyl-sn-glycerol-3-phosphate acyltransferase converts LPA into phosphatidic acid (1,2-diacyl-sn-glycerol 3-phosphate) by esterifying an acyl-group to the sn-2 position of the glycerol backbone. Next, magnesium-dependent phosphatidate phosphatase catalyzes the conversion of phosphatidic acid into diacylglycerol. Last, the enzyme diacylglycerol O-acyltransferase synthesizes triacylglycerol from diacylglycerol and a fatty acyl-CoA.

Reactions and transport
1. NADH + Dihydroxyacetone phosphate + Hydrogen Ion => NAD + Glycerol 3-phosphate; catalysed by Glycerol-3-phosphate dehydrogenase [NAD(+)], cytoplasmic (Gpd1)
2. Heneicosanoyl-CoA + Glycerol 3-phosphate => Coenzyme A + LPA(21:0/0:0); catalysed by Glycerol-3-phosphate acyltransferase 1, mitochondrial (Gpam)
3. Transport: LPA(21:0/0:0) [Mitochondrial Outer Membrane] => LPA(21:0/0:0) [Endoplasmic Reticulum Membrane]
4. LPA(21:0/0:0) + Isododecanoyl-CoA => Coenzyme A + PA(21:0/i-12:0); catalysed by 1-acyl-sn-glycerol-3-phosphate acyltransferase beta (Agpat2)
5. PA(21:0/i-12:0) + Water => Phosphate + DG(21:0/i-12:0/0:0); catalysed by Phosphatidate phosphatase LPIN1 (Lpin1)
6. Isohexadecanoyl-CoA + DG(21:0/i-12:0/0:0) => Coenzyme A + TG(21:0/i-12:0/i-16:0); catalysed by Diacylglycerol O-acyltransferase 1 (Dgat1)

Linked pathways
Glycolysis via Dihydroxyacetone phosphate

Proteins
Diacylglycerol O-acyltransferase 1 (Dgat1, Q9Z2A7); Glycerol-3-phosphate acyltransferase 1, mitochondrial (Gpam, Q61586); Phosphatidate phosphatase LPIN1 (Lpin1, Q91ZP3); 1-acyl-sn-glycerol-3-phosphate acyltransferase beta (Agpat2, Q8K3K7); Glycerol-3-phosphate dehydrogenase [NAD(+)], cytoplasmic (Gpd1, P13707)

Metabolites
Coenzyme A; DG(21:0/i-12:0/0:0); Dihydroxyacetone phosphate; Glycerol 3-phosphate; Heneicosanoyl-CoA; Hydrogen Ion; Isododecanoyl-CoA; Isohexadecanoyl-CoA; LPA(21:0/0:0); NAD; NADH; PA(21:0/i-12:0); Phosphate; TG(21:0/i-12:0/i-16:0); Water

References
PMID 8944226, PMID 3027100, PMID 3755721, PMID 3015943, PMID 11792863, PMID 11138012, PMID 16141072

Pathway: De Novo Triacylglycerol Biosynthesis TG(21:0/i-12:0/i-16:0) (SMP0102374, PW103414)